A KEGG organism pathway
Organism: Tolypothrix sp. PCC 7712 (Prokaryotes > Bacteria > Cyanobacteriota > Tolypothrix)
Derived from the reference map by orthology, which does not show that the pathway is active here.

Reactions
* Hexadecanoic acid <=> Palmitoyl-CoA. ATP + Hexadecanoic acid + CoA <=> AMP + Palmitoyl-CoA + Diphosphate (R01280, EC 6.2.1.3). Catalysed by long-chain-fatty-acid---CoA ligase: HGR01_02580, HGR01_18710.
* Primary alcohol <=> Aldehyde. Primary alcohol + NAD+ <=> Aldehyde + NADH + H+ (R00623, EC 1.1.1.1). Catalysed by S-(hydroxymethyl)glutathione dehydrogenase / alcohol dehydrogenase: HGR01_35055; alcohol dehydrogenase, propanol-preferring: HGR01_19610.
* Aldehyde <=> Fatty acid. Aldehyde + NAD+ + H2O <=> Fatty acid + NADH + H+ (R00631, EC 1.2.1.3). Catalysed by aldehyde dehydrogenase (NAD+): HGR01_27170.

Name of this pathway: Fatty acid degradation - Tolypothrix sp. PCC 7712
KEGG pathway toz00071
Class: Metabolism > Lipid metabolism

Modules complete in this genome
* beta-Oxidation, acyl-CoA synthesis (M00086)
